De Novo Triacylglycerol Biosynthesis TG(20:0/20:3(8Z,11Z,14Z)/20:4(5Z,8Z,11Z,14Z)) (SMP0067497, PW068507)

Organism: Mus musculus
Category: Metabolic

Summary
A triglyceride (TG, triacylglycerol, TAG, or triacylglyceride) is an ester derived from glycerol and three fatty acids. Triglycerides are the main constituents of body fat in humans and other animals, as well as vegetable fat. They are also present in the blood to enable the bidirectional transference of adipose fat and blood glucose from the liver, and are a major component of human skin oils (Wikipedia). De novo biosynthesis of triglycerides is also known as the phosphatidic acid pathway, and it is mainly associated with the liver and adipose tissue. All membrane-localized enzymes are coloured dark green in the image. First, dihydroxyacetone phosphate (or glycerone phosphate) from glycolysis is used by the cytosolic enzyme glycerol-3-phosphate dehydrogenase [NAD(+)] to synthesize sn-glycerol 3-phosphate. Second, the mitochondrial outer membrane enzyme glycerol-3-phosphate acyltransferase esterifies an acyl-group to the sn-1 position of sn-glycerol 3-phosphate to form 1-acyl-sn-glycerol 3-phosphate (lysophosphatidic acid or LPA). The next three steps are localized to the endoplasmic reticulum membrane. The enzyme 1-acyl-sn-glycerol-3-phosphate acyltransferase converts LPA into phosphatidic acid (1,2-diacyl-sn-glycerol 3-phosphate) by esterifying an acyl-group to the sn-2 position of the glycerol backbone. Next, magnesium-dependent phosphatidate phosphatase catalyzes the conversion of phosphatidic acid into diacylglycerol. Last, the enzyme diacylglycerol O-acyltransferase synthesizes triacylglycerol from diacylglycerol and a fatty acyl-CoA.

Reactions and transport
1. NADH + Dihydroxyacetone phosphate + Hydrogen Ion => NAD + Glycerol 3-phosphate; enzyme: Glycerol-3-phosphate dehydrogenase [NAD(+)], cytoplasmic (Gpd1)
2. Eicosanoyl-CoA + Glycerol 3-phosphate => Coenzyme A + LPA(20:0/0:0); enzyme: Glycerol-3-phosphate acyltransferase 1, mitochondrial (Gpam)
3. Transport: LPA(20:0/0:0) [Mitochondrial Outer Membrane] => LPA(20:0/0:0) [Endoplasmic Reticulum Membrane]
4. LPA(20:0/0:0) + Dihomo-gamma-Linolenoyl-CoA => Coenzyme A + PA(20:0/20:3(8Z,11Z,14Z)); enzyme: 1-acyl-sn-glycerol-3-phosphate acyltransferase beta (Agpat2)
5. Water + PA(20:0/20:3(8Z,11Z,14Z)) => DG(20:0/20:3(8Z,11Z,14Z)/0:0) + Phosphate; enzyme: Phosphatidate phosphatase LPIN1 (Lpin1)
6. DG(20:0/20:3(8Z,11Z,14Z)/0:0) + Arachidonyl-CoA => TG(20:0/20:3(8Z,11Z,14Z)/20:4(5Z,8Z,11Z,14Z)) + Coenzyme A; enzyme: Diacylglycerol O-acyltransferase 1 (Dgat1)

Linked pathways
Glycolysis via Dihydroxyacetone phosphate

Proteins
Diacylglycerol O-acyltransferase 1 (Dgat1, Q9Z2A7); Glycerol-3-phosphate acyltransferase 1, mitochondrial (Gpam, Q61586); Phosphatidate phosphatase LPIN1 (Lpin1, Q91ZP3); 1-acyl-sn-glycerol-3-phosphate acyltransferase beta (Agpat2, Q8K3K7); Glycerol-3-phosphate dehydrogenase [NAD(+)], cytoplasmic (Gpd1, P13707)

Metabolites
Arachidonyl-CoA; Coenzyme A; DG(20:0/20:3(8Z,11Z,14Z)/0:0); Dihomo-gamma-Linolenoyl-CoA; Dihydroxyacetone phosphate; Eicosanoyl-CoA; Glycerol 3-phosphate; Hydrogen Ion; LPA(20:0/0:0); NAD; NADH; PA(20:0/20:3(8Z,11Z,14Z)); Phosphate; TG(20:0/20:3(8Z,11Z,14Z)/20:4(5Z,8Z,11Z,14Z)); Water